A KEGG organism pathway
Organism: Neophocaena asiaeorientalis asiaeorientalis (Yangtze finless porpoise) (Eukaryotes > Animals > Mammals > Artiodactyla) (part 2 of 2)
Derived from the reference map by orthology, which does not show that the pathway is active here.

Reaction sequence 2:
(25) Butanoyl-CoA <=> Crotonoyl-CoA. Butanoyl-CoA + FAD <=> FADH2 + Crotonoyl-CoA (R01175, EC 1.3.3.6, 1.3.8.1, 1.3.8.7). Catalysed by acyl-CoA oxidase: ACOX3, ACOX1; butyryl-CoA dehydrogenase: ACADS; acyl-CoA dehydrogenase: ACADM; short-chain 2-methylacyl-CoA dehydrogenase: ACADSB.
(26) Crotonoyl-CoA <=> (S)-3-Hydroxybutanoyl-CoA. (S)-3-Hydroxybutanoyl-CoA <=> Crotonoyl-CoA + H2O (R03026, EC 4.2.1.17). Catalysed by enoyl-CoA hydratase: ECHS1; enoyl-CoA hydratase / 3-hydroxyacyl-CoA dehydrogenase / 3,2-trans-enoyl-CoA isomerase: EHHADH; enoyl-CoA hydratase / long-chain 3-hydroxyacyl-CoA dehydrogenase: HADHA.
(27) (S)-3-Hydroxybutanoyl-CoA <=> Acetoacetyl-CoA. (S)-3-Hydroxybutanoyl-CoA + NAD+ <=> Acetoacetyl-CoA + NADH + H+ (R01975, EC 1.1.1.35). Catalysed by 3-hydroxyacyl-CoA dehydrogenase: HADH; enoyl-CoA hydratase / 3-hydroxyacyl-CoA dehydrogenase / 3,2-trans-enoyl-CoA isomerase: EHHADH.
(28) Acetoacetyl-CoA <=> Acetyl-CoA. 2 Acetyl-CoA <=> CoA + Acetoacetyl-CoA (R00238, EC 2.3.1.16, 2.3.1.9). Catalysed by acetyl-CoA C-acetyltransferase: ACAT2, ACAT1; acetyl-CoA acyltransferase 2: ACAA2; acetyl-CoA acyltransferase: HADHB; acetyl-CoA acyltransferase 1: ACAA1.

Reaction sequence 3:
(1) Acyl-CoA + Acetyl-CoA => 3-Oxoacyl-CoA. Acyl-CoA + Acetyl-CoA <=> CoA + 3-Oxoacyl-CoA (R00391, EC 2.3.1.16). Catalysed by acetyl-CoA acyltransferase 2: ACAA2; acetyl-CoA acyltransferase: HADHB.
(2) 3-Oxoacyl-CoA => (3S)-3-Hydroxyacyl-CoA. (3S)-3-Hydroxyacyl-CoA + NAD+ <=> 3-Oxoacyl-CoA + NADH + H+ (R01778, EC 1.1.1.211, 1.1.1.35). Catalysed by 3-hydroxyacyl-CoA dehydrogenase: HADH; enoyl-CoA hydratase / long-chain 3-hydroxyacyl-CoA dehydrogenase: HADHA.
(3) (3S)-3-Hydroxyacyl-CoA => trans-2,3-Dehydroacyl-CoA. (3S)-3-Hydroxyacyl-CoA <=> trans-2,3-Dehydroacyl-CoA + H2O (R02685, EC 4.2.1.17). Catalysed by enoyl-CoA hydratase: ECHS1; enoyl-CoA hydratase / long-chain 3-hydroxyacyl-CoA dehydrogenase: HADHA.
(4) trans-2,3-Dehydroacyl-CoA => Acyl-CoA. Acyl-CoA + NADP+ <=> trans-2,3-Dehydroacyl-CoA + NADPH + H+ (R07162, EC 1.3.1.38). Catalysed by mitochondrial enoyl-[acyl-carrier protein] reductase / trans-2-enoyl-CoA reductase: MECR.
(5) From the substrate of step 1: Butanoyl-CoA + Acetyl-CoA <=> 3-Oxohexanoyl-CoA. Reaction R01177 (ACAT2, ACAT1, ACAA2, HADHB, ACAA1), as in step 24 of reaction sequence 2.
(6) 3-Oxohexanoyl-CoA <=> (S)-Hydroxyhexanoyl-CoA. Reaction R04748 (HADH, EHHADH, HADHA), as in step 23 of reaction sequence 2.
(7) (S)-Hydroxyhexanoyl-CoA <=> trans-Hex-2-enoyl-CoA. Reaction R04749 (ECHS1, EHHADH, HADHA), as in step 22 of reaction sequence 2.
(8) trans-Hex-2-enoyl-CoA => Hexanoyl-CoA. trans-Hex-2-enoyl-CoA + NADPH + H+ <=> Hexanoyl-CoA + NADP+ (R06985, EC 1.3.1.38). Catalysed by mitochondrial enoyl-[acyl-carrier protein] reductase / trans-2-enoyl-CoA reductase: MECR.
(9) Hexanoyl-CoA + Acetyl-CoA <=> 3-Oxooctanoyl-CoA. Reaction R04747 (ACAA2, HADHB, ACAA1), as in step 20 of reaction sequence 2.
(10) 3-Oxooctanoyl-CoA <=> (S)-3-Hydroxyoctanoyl-CoA. Reaction R04745 (HADH, EHHADH, HADHA), as in step 19 of reaction sequence 2.
(11) (S)-3-Hydroxyoctanoyl-CoA <=> trans-Oct-2-enoyl-CoA. Reaction R04746 (ECHS1, EHHADH, HADHA), as in step 18 of reaction sequence 2.
(12) trans-Oct-2-enoyl-CoA => Octanoyl-CoA. Octanoyl-CoA + NADP+ <=> trans-Oct-2-enoyl-CoA + NADPH + H+ (R03776, EC 1.3.1.38). Catalysed by mitochondrial enoyl-[acyl-carrier protein] reductase / trans-2-enoyl-CoA reductase: MECR.
(13) Octanoyl-CoA + Acetyl-CoA <=> 3-Oxodecanoyl-CoA. Reaction R03778 (ACAA2, HADHB, ACAA1), as in step 16 of reaction sequence 2.
(14) 3-Oxodecanoyl-CoA <=> (S)-Hydroxydecanoyl-CoA. Reaction R04743 (HADH, EHHADH, HADHA), as in step 15 of reaction sequence 2.
(15) (S)-Hydroxydecanoyl-CoA <=> trans-Dec-2-enoyl-CoA. Reaction R04744 (ECHS1, EHHADH, HADHA), as in step 14 of reaction sequence 2.
(16) trans-Dec-2-enoyl-CoA => Decanoyl-CoA. Decanoyl-CoA + NADP+ <=> trans-Dec-2-enoyl-CoA + NADPH + H+ (R04753, EC 1.3.1.38). Catalysed by mitochondrial enoyl-[acyl-carrier protein] reductase / trans-2-enoyl-CoA reductase: MECR.
(17) Decanoyl-CoA + Acetyl-CoA <=> 3-Oxododecanoyl-CoA. Reaction R04742 (ACAA2, HADHB, ACAA1), as in step 12 of reaction sequence 2.
(18) 3-Oxododecanoyl-CoA <=> (S)-3-Hydroxydodecanoyl-CoA. Reaction R04741 (HADH, EHHADH, HADHA), as in step 11 of reaction sequence 2.
(19) (S)-3-Hydroxydodecanoyl-CoA <=> 2-trans-Dodecenoyl-CoA. Reaction R04170 (ECHS1, EHHADH, HADHA), as in step 10 of reaction sequence 2.
(20) 2-trans-Dodecenoyl-CoA => Lauroyl-CoA. Lauroyl-CoA + NADP+ <=> 2-trans-Dodecenoyl-CoA + NADPH + H+ (R03856, EC 1.3.1.38). Catalysed by mitochondrial enoyl-[acyl-carrier protein] reductase / trans-2-enoyl-CoA reductase: MECR.
(21) Lauroyl-CoA + Acetyl-CoA <=> 3-Oxotetradecanoyl-CoA. Reaction R03858 (ACAA2, HADHB, ACAA1), as in step 8 of reaction sequence 2.
(22) 3-Oxotetradecanoyl-CoA <=> (S)-3-Hydroxytetradecanoyl-CoA. Reaction R04739 (HADH, EHHADH, HADHA), as in step 7 of reaction sequence 2.
(23) (S)-3-Hydroxytetradecanoyl-CoA <=> trans-Tetradec-2-enoyl-CoA. Reaction R04740 (ECHS1, EHHADH, HADHA), as in step 6 of reaction sequence 2.
(24) trans-Tetradec-2-enoyl-CoA => Tetradecanoyl-CoA. Tetradecanoyl-CoA + NADP+ <=> trans-Tetradec-2-enoyl-CoA + NADPH + H+ (R03989, EC 1.3.1.38). Catalysed by mitochondrial enoyl-[acyl-carrier protein] reductase / trans-2-enoyl-CoA reductase: MECR.
(25) Tetradecanoyl-CoA + Acetyl-CoA <=> 3-Oxopalmitoyl-CoA. Reaction R03991 (ACAA2, HADHB, ACAA1), as in step 4 of reaction sequence 2.
(26) 3-Oxopalmitoyl-CoA <=> (S)-3-Hydroxyhexadecanoyl-CoA. Reaction R04737 (HADH, EHHADH, HADHA), as in step 3 of reaction sequence 2.
(27) (S)-3-Hydroxyhexadecanoyl-CoA <=> trans-Hexadec-2-enoyl-CoA. Reaction R04738 (ECHS1, EHHADH, HADHA), as in step 2 of reaction sequence 2.
(28) trans-Hexadec-2-enoyl-CoA => Palmitoyl-CoA. Palmitoyl-CoA + NADP+ <=> trans-Hexadec-2-enoyl-CoA + NADPH + H+ (R01278, EC 1.3.1.38). Catalysed by mitochondrial enoyl-[acyl-carrier protein] reductase / trans-2-enoyl-CoA reductase: MECR.

Reaction sequence 4:
(1) (6Z,9Z,12Z,15Z,18Z,21Z)-Tetracosahexaenoyl-CoA => (2E,6Z,9Z,12Z,15Z,18Z,21Z)-Tetracosaheptaenoyl-CoA. (6Z,9Z,12Z,15Z,18Z,21Z)-Tetracosahexaenoyl-CoA + Oxygen <=> (2E,6Z,9Z,12Z,15Z,18Z,21Z)-Tetracosaheptaenoyl-CoA + Hydrogen peroxide (R07934, EC 1.3.3.6). Catalysed by acyl-CoA oxidase: ACOX3, ACOX1.
(2) (2E,6Z,9Z,12Z,15Z,18Z,21Z)-Tetracosaheptaenoyl-CoA => (3R,6Z,9Z,12Z,15Z,18Z,21Z)-3-Hydroxytetracosahexaenoyl-CoA. (3R,6Z,9Z,12Z,15Z,18Z,21Z)-3-Hydroxytetracosahexaenoyl-CoA <=> (2E,6Z,9Z,12Z,15Z,18Z,21Z)-Tetracosaheptaenoyl-CoA + H2O (R07935, EC 4.2.1.119). Catalysed by (3R)-3-hydroxyacyl-CoA dehydrogenase / 3a,7a,12a-trihydroxy-5b-cholest-24-enoyl-CoA hydratase / enoyl-CoA hydratase 2: HSD17B4 (112398657).
(3) (3R,6Z,9Z,12Z,15Z,18Z,21Z)-3-Hydroxytetracosahexaenoyl-CoA => (6Z,9Z,12Z,15Z,18Z,21Z)-3-Oxotetracosahexaenoyl-CoA. (3R,6Z,9Z,12Z,15Z,18Z,21Z)-3-Hydroxytetracosahexaenoyl-CoA + NAD+ <=> (6Z,9Z,12Z,15Z,18Z,21Z)-3-Oxotetracosahexaenoyl-CoA + NADH + H+ (R07936, EC 1.1.1.-). Catalysed by (3R)-3-hydroxyacyl-CoA dehydrogenase / 3a,7a,12a-trihydroxy-5b-cholest-24-enoyl-CoA hydratase / enoyl-CoA hydratase 2: HSD17B4.
(4) (6Z,9Z,12Z,15Z,18Z,21Z)-3-Oxotetracosahexaenoyl-CoA => (4Z,7Z,10Z,13Z,16Z,19Z)-Docosahexaenoyl-CoA. (4Z,7Z,10Z,13Z,16Z,19Z)-Docosahexaenoyl-CoA + Acetyl-CoA <=> CoA + (6Z,9Z,12Z,15Z,18Z,21Z)-3-Oxotetracosahexaenoyl-CoA (R07937, EC 2.3.1.16, 2.3.1.176). Catalysed by acetyl-CoA acyltransferase 1: ACAA1; sterol carrier protein 2: SCP2 (112395879).
(5) New starting compound: (6Z,9Z,12Z,15Z,18Z)-Tetracosapentaenoyl-CoA => (2E,6Z,9Z,12Z,15Z,18Z)-Tetracosahexaenoyl-CoA. (6Z,9Z,12Z,15Z,18Z)-Tetracosapentaenoyl-CoA + Oxygen <=> (2E,6Z,9Z,12Z,15Z,18Z)-Tetracosahexaenoyl-CoA + Hydrogen peroxide (R07950, EC 1.3.3.6). Catalysed by acyl-CoA oxidase: ACOX3, ACOX1.
(6) (2E,6Z,9Z,12Z,15Z,18Z)-Tetracosahexaenoyl-CoA => (3R,6Z,9Z,12Z,15Z,18Z)-3-Hydroxytetracosapentaenoyl-CoA. (3R,6Z,9Z,12Z,15Z,18Z)-3-Hydroxytetracosapentaenoyl-CoA <=> (2E,6Z,9Z,12Z,15Z,18Z)-Tetracosahexaenoyl-CoA + H2O (R07951, EC 4.2.1.119). Catalysed by (3R)-3-hydroxyacyl-CoA dehydrogenase / 3a,7a,12a-trihydroxy-5b-cholest-24-enoyl-CoA hydratase / enoyl-CoA hydratase 2: HSD17B4.
(7) (3R,6Z,9Z,12Z,15Z,18Z)-3-Hydroxytetracosapentaenoyl-CoA => (6Z,9Z,12Z,15Z,18Z)-3-Oxotetracosapentaenoyl-CoA. (3R,6Z,9Z,12Z,15Z,18Z)-3-Hydroxytetracosapentaenoyl-CoA + NAD+ <=> (6Z,9Z,12Z,15Z,18Z)-3-Oxotetracosapentaenoyl-CoA + NADH + H+ (R07952, EC 1.1.1.-). Catalysed by (3R)-3-hydroxyacyl-CoA dehydrogenase / 3a,7a,12a-trihydroxy-5b-cholest-24-enoyl-CoA hydratase / enoyl-CoA hydratase 2: HSD17B4.
(8) (6Z,9Z,12Z,15Z,18Z)-3-Oxotetracosapentaenoyl-CoA => (4Z,7Z,10Z,13Z,16Z)-Docosapentaenoyl-CoA. (4Z,7Z,10Z,13Z,16Z)-Docosapentaenoyl-CoA + Acetyl-CoA <=> CoA + (6Z,9Z,12Z,15Z,18Z)-3-Oxotetracosapentaenoyl-CoA (R07953, EC 2.3.1.16, 2.3.1.176). Catalysed by acetyl-CoA acyltransferase 1: ACAA1; sterol carrier protein 2: SCP2.

Reaction sequence 5:
(1) Acetyl-CoA => Malonyl-CoA. ATP + Acetyl-CoA + HCO3- <=> ADP + Orthophosphate + Malonyl-CoA (R00742, EC 6.4.1.2). Catalysed by acetyl-CoA carboxylase / biotin carboxylase 1: ACACA (112408086).
(2) Malonyl-CoA => Malonyl-[acyl-carrier protein]. Malonyl-CoA + Acyl-carrier protein <=> CoA + Malonyl-[acyl-carrier protein] (R01626, EC 2.3.1.39, 2.3.1.85). Catalysed by [acyl-carrier-protein] S-malonyltransferase: MCAT (112394709); fatty acid synthase, animal type: FASN.
(3) From the substrate of step 1: Acetyl-CoA => Acetyl-[acyl-carrier protein]. Acetyl-CoA + Acyl-carrier protein <=> CoA + Acetyl-[acyl-carrier protein] (R01624, EC 2.3.1.85). Catalysed by fatty acid synthase, animal type: FASN.
(4) Acetyl-[acyl-carrier protein] + Malonyl-[acyl-carrier protein] => Acetoacetyl-[acp]. Reaction R04355 (FASN, OXSM), as in step 1 of reaction sequence 1.

Further reactions:
  Hexadecanoic acid => Palmitoyl-CoA. ATP + Hexadecanoic acid + CoA <=> AMP + Palmitoyl-CoA + Diphosphate (R01280, EC 6.2.1.3). Catalysed by long-chain-fatty-acid---CoA ligase: ACSL6 (112397465), ACSL4 (112402059), ACSL5 (112406946), ACSL1 (112409683), ACSL3 (112411847); long-chain-fatty-acid---CoA ligase: ACSBG2 (112400233), ACSBG1 (112405773).
  Hexadecanoyl-[acp] => Hexadecanoic acid. Hexadecanoyl-[acp] + H2O <=> Acyl-carrier protein + Hexadecanoic acid (R01706, EC 2.3.1.85). Catalysed by fatty acid synthase, animal type: FASN.
  Hexadecanoyl-[acp] => 3-Oxostearoyl-[acp]. Hexadecanoyl-[acp] + Malonyl-[acyl-carrier protein] <=> 3-Oxostearoyl-[acp] + Acyl-carrier protein + CO2 (R07762, EC 2.3.1.179, 2.3.1.199). Catalysed by 3-oxoacyl-[acyl-carrier-protein] synthase II: OXSM; elongation of very long chain fatty acids protein 6: 112397675.
  Palmitoyl-CoA => Hexadecanoic acid. Palmitoyl-CoA + H2O <=> CoA + Hexadecanoic acid (R01274, EC 3.1.2.22). Catalysed by palmitoyl-protein thioesterase: PPT2 (112395385), PPT1 (112395578).
  Palmitoyl-CoA => 3-Oxostearoyl-CoA. Malonyl-CoA + Palmitoyl-CoA <=> 3-Oxostearoyl-CoA + CoA + CO2 (R07758, EC 2.3.1.199). Catalysed by elongation of very long chain fatty acids protein 6: 112397675.
  3-Oxostearoyl-CoA => 3-Hydroxyoctadecanoyl-CoA. 3-Oxostearoyl-CoA + NADPH + H+ <=> 3-Hydroxyoctadecanoyl-CoA + NADP+ (R07759, EC 1.1.1.330). Catalysed by 17beta-estradiol 17-dehydrogenase / very-long-chain 3-oxoacyl-CoA reductase: HSD17B12 (112402034), 112415346.
  3-Hydroxyoctadecanoyl-CoA => (2E)-Octadecenoyl-CoA. 3-Hydroxyoctadecanoyl-CoA <=> (2E)-Octadecenoyl-CoA + H2O (R07760, EC 4.2.1.134). Catalysed by very-long-chain (3R)-3-hydroxyacyl-CoA dehydratase: HACD3 (112393169), HACD1 (112402900), HACD4 (112407028), HACD2 (112407283).
  (2E)-Octadecenoyl-CoA => Stearoyl-CoA. (2E)-Octadecenoyl-CoA + NADPH + H+ <=> Stearoyl-CoA + NADP+ (R07761, EC 1.3.1.93). Catalysed by very-long-chain enoyl-CoA reductase: TECR (112414813).
  Links Stearoyl-CoA and Oleoyl-CoA. Stearoyl-CoA + 2 Ferrocytochrome b5 + Oxygen + 2 H+ <=> Oleoyl-CoA + 2 Ferricytochrome b5 + 2 H2O (R02222, EC 1.14.19.1). Catalysed by stearoyl-CoA desaturase (Delta-9 desaturase): SCD (112393015), SCD5 (112409013).
  Linoleoyl-CoA => gamma-Linolenoyl-CoA. Linoleoyl-CoA + 2 Ferrocytochrome b5 + Oxygen + 2 H+ <=> gamma-Linolenoyl-CoA + 2 Ferricytochrome b5 + 2 H2O (R03814, EC 1.14.19.3). Catalysed by acyl-CoA 6-desaturase (Delta-6 desaturase): FADS2 (112402052).
  (9Z,12Z,15Z)-Octadecatrienoyl-CoA => (6Z,9Z,12Z,15Z)-Octadecatetraenoyl-CoA. (9Z,12Z,15Z)-Octadecatrienoyl-CoA + 2 Ferrocytochrome b5 + Oxygen + 2 H+ <=> (6Z,9Z,12Z,15Z)-Octadecatetraenoyl-CoA + 2 Ferricytochrome b5 + 2 H2O (R07933, EC 1.14.19.3). Catalysed by acyl-CoA 6-desaturase (Delta-6 desaturase): FADS2.
  Oleoyl-CoA => (6Z,9Z)-Octadecadienoyl-CoA. Oleoyl-CoA + 2 Ferrocytochrome b5 + Oxygen + 2 H+ <=> (6Z,9Z)-Octadecadienoyl-CoA + 2 Ferricytochrome b5 + 2 H2O (R12167, EC 1.14.19.3). Catalysed by acyl-CoA 6-desaturase (Delta-6 desaturase): FADS2.
  L-Palmitoylcarnitine => Palmitoyl-CoA. Palmitoyl-CoA + L-Carnitine <=> CoA + L-Palmitoylcarnitine (R01923, EC 2.3.1.21). Catalysed by carnitine O-palmitoyltransferase 1, liver isoform: CPT1A (112402414); carnitine O-palmitoyltransferase 2: CPT2 (112395846); carnitine O-palmitoyltransferase 1, muscle isoform: CPT1B (112394647); carnitine O-palmitoyltransferase 1, brain isoform: CPT1C (112415460).
  (9Z,12Z,15Z,18Z,21Z)-Tetracosapentaenoyl-CoA => (6Z,9Z,12Z,15Z,18Z,21Z)-Tetracosahexaenoyl-CoA. (9Z,12Z,15Z,18Z,21Z)-Tetracosapentaenoyl-CoA + 2 Ferrocytochrome b5 + Oxygen + 2 H+ <=> (6Z,9Z,12Z,15Z,18Z,21Z)-Tetracosahexaenoyl-CoA + 2 Ferricytochrome b5 + 2 H2O (R11110, EC 1.14.19.3). Catalysed by acyl-CoA 6-desaturase (Delta-6 desaturase): FADS2.
  (9Z,12Z,15Z,18Z)-Tetracosatetraenoyl-CoA => (6Z,9Z,12Z,15Z,18Z)-Tetracosapentaenoyl-CoA. (9Z,12Z,15Z,18Z)-Tetracosatetraenoyl-CoA + 2 Ferrocytochrome b5 + Oxygen + 2 H+ <=> (6Z,9Z,12Z,15Z,18Z)-Tetracosapentaenoyl-CoA + 2 Ferricytochrome b5 + 2 H2O (R11111, EC 1.14.19.3). Catalysed by acyl-CoA 6-desaturase (Delta-6 desaturase): FADS2.
  Icosenoyl-CoA => (8Z,11Z)-Icosadienoyl-CoA. Icosenoyl-CoA + 2 Ferrocytochrome b5 + Oxygen + 2 H+ <=> (8Z,11Z)-Icosadienoyl-CoA + 2 Ferricytochrome b5 + 2 H2O (R12168, EC 1.14.19.3). Catalysed by acyl-CoA 6-desaturase (Delta-6 desaturase): FADS2.
  (8Z,11Z)-Icosadienoyl-CoA => (5Z,8Z,11Z)-Icosatrienoyl-CoA. (8Z,11Z)-Icosadienoyl-CoA + 2 Ferrocytochrome b5 + Oxygen + 2 H+ <=> (5Z,8Z,11Z)-Icosatrienoyl-CoA + 2 Ferricytochrome b5 + 2 H2O (R12169, EC 1.14.19.44). Catalysed by acyl-CoA (8-3)-desaturase (Delta-5 desaturase): FADS1 (112402054).
  (11Z,14Z,17Z)-Icosatrienoyl-CoA => (8Z,11Z,14Z,17Z)-Icosatetraenoyl-CoA. (11Z,14Z,17Z)-Icosatrienoyl-CoA + 2 Ferrocytochrome b5 + Oxygen + 2 H+ <=> (8Z,11Z,14Z,17Z)-Icosatetraenoyl-CoA + 2 Ferricytochrome b5 + 2 H2O (R12170, EC 1.14.19.3). Catalysed by acyl-CoA 6-desaturase (Delta-6 desaturase): FADS2.
  (8Z,11Z,14Z,17Z)-Icosatetraenoyl-CoA => (5Z,8Z,11Z,14Z,17Z)-Icosapentaenoyl-CoA. (8Z,11Z,14Z,17Z)-Icosatetraenoyl-CoA + 2 Ferrocytochrome b5 + Oxygen + 2 H+ <=> (5Z,8Z,11Z,14Z,17Z)-Icosapentaenoyl-CoA + 2 Ferricytochrome b5 + 2 H2O (R11060, EC 1.14.19.44). Catalysed by acyl-CoA (8-3)-desaturase (Delta-5 desaturase): FADS1.
  (11Z,14Z)-Icosadienoyl-CoA => 8,11,14-Eicosatrienoyl-CoA. (11Z,14Z)-Icosadienoyl-CoA + 2 Ferrocytochrome b5 + Oxygen + 2 H+ <=> 8,11,14-Eicosatrienoyl-CoA + 2 Ferricytochrome b5 + 2 H2O (R12171, EC 1.14.19.3). Catalysed by acyl-CoA 6-desaturase (Delta-6 desaturase): FADS2.
  8,11,14-Eicosatrienoyl-CoA => Arachidonyl-CoA. 8,11,14-Eicosatrienoyl-CoA + 2 Ferrocytochrome b5 + Oxygen + 2 H+ <=> Arachidonyl-CoA + 2 Ferricytochrome b5 + 2 H2O (R11059, EC 1.14.19.44). Catalysed by acyl-CoA (8-3)-desaturase (Delta-5 desaturase): FADS1.
  Malonate => Malonyl-CoA. ATP + Malonate + CoA <=> AMP + Diphosphate + Malonyl-CoA (R12300, EC 6.2.1.76, 6.2.1.-). Catalysed by malonyl-CoA/methylmalonyl-CoA synthetase: ACSF3 (112393391).

Other genes on the map:
  ELOVL2 (112412459): elongation of very long chain fatty acids protein 2 [K10205; EC 2.3.1.199]
  ELOVL5 (112406847): elongation of very long chain fatty acids protein 5 [K10244; EC 2.3.1.199]
  ELOVL1 (112399535): elongation of very long chain fatty acids protein 1 [K10247; EC 2.3.1.199]
  ELOVL3 (112393077): elongation of very long chain fatty acids protein 3 [K10248; EC 2.3.1.199]
  ELOVL4 (112407947): elongation of very long chain fatty acids protein 4 [K10249; EC 2.3.1.199]
  ELOVL7 (112413436): elongation of very long chain fatty acids protein 7 [K10250; EC 2.3.1.199]
  HSD17B8 (112413939): estradiol 17-beta-dehydrogenase 8 isoform X1 [K13370; EC 1.1.1.62, 1.1.1.239]

This pathway is Fatty acid metabolism - Neophocaena asiaeorientalis asiaeorientalis (Yangtze finless porpoise).
KEGG pathway nasi01212

Modules complete in this genome:
  beta-Oxidation, acyl-CoA synthesis (M00086)
  Fatty acid elongation in endoplasmic reticulum (M00415)
  Fatty acid biosynthesis, initiation (M00082)
  Fatty acid biosynthesis, elongation (M00083)
  Fatty acid elongation in mitochondria (M00085)
  beta-Oxidation (M00087)
  beta-Oxidation, peroxisome, VLCFA (M00861)
  Fatty acid biosynthesis in mitochondria, animals (M00873)
